Glycerolipid biosynthesis in an organism or community that the file does not name
Subsystem of Result_A_niger_iMA871 (ankueken/SCC), a genome-scale metabolic model of an organism or community that the file does not name. It holds 5 reactions and 4 genes.

1. Glycerol-3-phosphate O-acyltransferase (990)
   0.012 Tetradecenoyl-[acp] + Glycerol 3-phosphate + 0.327 Octadecadienoyl-[acp] + 0.002 Heptadecanoyl-[acp] + 0.013 Tetradecanoyl-[acp] + 0.02 Hexadecenoyl-[acp] + 0.002 Pentadecanoyl-[acp] + 0.154 Hexadecanoyl-[acp] + 0.026 Octadecanoyl-[acp] + 0.006 Eicosanoyl-[acp] + 0.032 Octadecatrienoyl-[acp] + 0.024 Dodecanoyl-[acp] + 0.374 Octadecenoyl-[acp] + 0.008 Hexadecadienoyl-[acp] → Monoacylglycerol-3-Phosphate + Acyl-carrier protein
   Genes: g188006

2. phosphatidate phosphatase (991)
   H2O + Monoacylglycerol-3-Phosphate → Orthophosphate + Monoacylglycerol

3. Glycerol-3-phosphate O-acyltransferase (992)
   0.012 Tetradecenoyl-[acp] + 0.327 Octadecadienoyl-[acp] + Monoacylglycerol-3-Phosphate + 0.002 Heptadecanoyl-[acp] + 0.013 Tetradecanoyl-[acp] + 0.02 Hexadecenoyl-[acp] + 0.002 Pentadecanoyl-[acp] + 0.154 Hexadecanoyl-[acp] + 0.026 Octadecanoyl-[acp] + 0.006 Eicosanoyl-[acp] + 0.032 Octadecatrienoyl-[acp] + 0.024 Dodecanoyl-[acp] + 0.374 Octadecenoyl-[acp] + 0.008 Hexadecadienoyl-[acp] → Diacylglycerol-3-Phosphate + Acyl-carrier protein
   Genes: g126602

4. phosphatidate phosphatase (993)
   H2O + Diacylglycerol-3-Phosphate → Diacylglycerol + Orthophosphate

5. 1-acylglycerol-3-phosphate acyltransferase (994)
   0.012 Tetradecenoyl-[acp] + 0.327 Octadecadienoyl-[acp] + Diacylglycerol + 0.002 Heptadecanoyl-[acp] + 0.013 Tetradecanoyl-[acp] + 0.02 Hexadecenoyl-[acp] + 0.002 Pentadecanoyl-[acp] + 0.154 Hexadecanoyl-[acp] + 0.026 Octadecanoyl-[acp] + 0.006 Eicosanoyl-[acp] + 0.032 Octadecatrienoyl-[acp] + 0.024 Dodecanoyl-[acp] + 0.374 Octadecenoyl-[acp] + 0.008 Hexadecadienoyl-[acp] → Triacylglycerol + Acyl-carrier protein
   Genes: g186422 or g181869